target_model_Cluster23_nrps_ladderane (kaist-sbml/gem): Starch and sucrose metabolism
Organism: an organism or community that the file does not name
8 reactions and 19 genes.

1. ATP:D-fructose 6-phosphotransferase (R03920)
   H+ + ADP + beta-D-fructofuranose 6-phosphate(2-) <-> ATP + beta-D-Fructose  (cytoplasm)
   Genes: SVEN_RS01240

2. protein-N(pi)-phosphohistidine:maltose 6'-phosphotransferase (R04111)
   Maltose + Protein <-> maltose 6'-phosphate(2-) + Protein  (cytoplasm)
   Genes: SVEN_RS20130 or SVEN_RS04730

3. protein-Npi-phospho-L-histidine:sugar phosphotransferase (R00811)
   Sucrose + Protein <-> sucrose 6(F)-phosphate(2-) + Protein  (cytoplasm)
   Genes: SVEN_RS20130 or SVEN_RS04730

4. rxn11965 (R02780)
   Trehalose + Protein <-> alpha,alpha'-Trehalose 6-phosphate + Protein  (cytoplasm)
   Genes: SVEN_RS20130 or SVEN_RS04730

5. Dextrin 6-alpha-D-glucanohydrolase (R01791)
   H2O <-> Starch + alpha-D-glucose  (cytoplasm)
   Genes: SVEN_RS28345 or SVEN_RS02505 or SVEN_RS02095 or SVEN_RS06910 or SVEN_RS07240

6. 1,4-(1,3;1,4)-beta-D-glucan 4-glucanohydrolase (R02886)
   H2O <-> Cellulose + Cellobiose  (cytoplasm)
   Genes: SVEN_RS33250 or SVEN_RS33255 or SVEN_RS34195 or SVEN_RS34140 or SVEN_RS34395 or SVEN_RS24575 or SVEN_RS32690 or SVEN_RS32680 or SVEN_RS34510

7. 1,3-beta-D-Glucan glucanohydrolase (R00308)
   H2O <-> D-Glucose + (1,3-beta-D-glucosyl)n  (cytoplasm)
   Genes: SVEN_RS32225

8. D-xylose xylohydrolase (R01433)
   H2O <-> D-Xylose + 1,4-beta-D-Xylan  (cytoplasm)
   Genes: SVEN_RS33345

Genes: SVEN_RS01240, SVEN_RS20130, SVEN_RS04730, SVEN_RS28345, SVEN_RS02505, SVEN_RS02095, SVEN_RS06910, SVEN_RS07240, SVEN_RS33250, SVEN_RS33255, SVEN_RS34195, SVEN_RS34140, SVEN_RS34395, SVEN_RS24575, SVEN_RS32690, SVEN_RS32680, SVEN_RS34510, SVEN_RS32225, SVEN_RS33345